Purine metabolism in Lactobacillus sp. UMNPBX15
Subsystem of Lactobacillus sp. UMNPBX15 (Tjmoutinho/Lactobacillus), a genome-scale metabolic model of Lactobacillus sp. UMNPBX15. It holds 37 reactions and 27 genes.
The model file names no subsystems; reactions are grouped by the subsystem or pathway that their identifiers have in BiGG, VMH, KEGG or MetaCyc, so a group may be only a fragment of its pathway.

- H2O + ATP → ADP + Phosphate + H+ in the cytosol. ATP phosphohydrolase (protein-secreting) (EC 3.6.1.15, 3.6.1.3, 3.6.1.5), encoded by 2042032_._3_._peg_._818.
- H2O + Guanosine 3',5'-bis(diphosphate) → PPi + GDP in the cytosol. guanosine-3',5'-bis(diphosphate) 3'-diphosphohydrolase (EC 3.1.7.2), encoded by 2042032_._3_._peg_._80.
- ATP + AMP + H+ ⇌ 2 ADP in the cytosol. ATP:AMP phosphotransferase (EC 2.7.4.3), encoded by 2042032_._3_._peg_._841.
- GTP + trdrd → H2O + dGTP + trdox in the cytosol. 2'-Deoxyguanosine 5'-triphosphate:oxydized-thioredoxin 2'-oxidoreductase (EC 1.17.4.2), encoded by 2042032_._3_._peg_._1222.
- ATP + Deoxyguanosine ⇌ ADP + H+ + dGMP in the cytosol. ATP:deoxyguanosine 5'-phosphotransferase (EC 2.7.1.113), encoded by ((2042032_._3_._peg_._1929 or 2042032_._3_._peg_._1930) and (2042032_._3_._peg_._1929 or 2042032_._3_._peg_._1930)) or (2042032_._3_._peg_._1929 or 2042032_._3_._peg_._1930).
- ATP + H+ + dGMP ⇌ ADP + dGDP in the cytosol. ATP:(d)GMP phosphotransferase (EC 2.7.4.12, 2.7.4.8), encoded by 2042032_._3_._peg_._1418 or 2042032_._3_._peg_._1418.
- H2O + Adenosine ⇌ D-Ribose + Adenine in the cytosol. Adenosine ribohydrolase (EC 3.2.2.1, 3.2.2.7, 3.2.2.8), encoded by 2042032_._3_._peg_._356.
- H2O + Xanthosine ⇌ D-Ribose + XAN in the cytosol. Xanthosine ribohydrolase (EC 3.2.2.1, 3.2.2.8), encoded by 2042032_._3_._peg_._356.
- H2O + Inosine ⇌ D-Ribose + HYXN in the cytosol. Inosine ribohydrolase (EC 3.2.2.1, 3.2.2.2, 3.2.2.8), encoded by 2042032_._3_._peg_._356.
- H2O + Guanosine ⇌ D-Ribose + Guanine in the cytosol. Guanosine ribohydrolase (EC 3.2.2.1, 3.2.2.8), encoded by 2042032_._3_._peg_._356.
- PRPP + Guanine → PPi + H+ + GMP in the cytosol. GMP:diphosphate 5-phospho-alpha-D-ribosyltransferase (EC 2.4.2.22, 2.4.2.7, 2.4.2.8), encoded by 2042032_._3_._peg_._418 or 2042032_._3_._peg_._804.
- NADPH + 2 H+ + GMP → NADP + NH3 + IMP in the cytosol. inosine-5'-phosphate:NADP+ oxidoreductase (aminating) (EC 1.6.6.8, 1.7.1.7), encoded by 2042032_._3_._peg_._1333.
- GTP + L-Aspartate + IMP → Phosphate + GDP + 2 H+ + Adenylosuccinate in the cytosol. IMP:L-aspartate ligase (GDP-forming) (EC 6.3.4.4), encoded by 2042032_._3_._peg_._1332.
- Adenylosuccinate ⇌ AMP + Fumarate in the cytosol. N6-(1,2-dicarboxyethyl)AMP AMP-lyase (fumarate-forming) (EC 4.3.2.2), encoded by 2042032_._3_._peg_._1331 or 2042032_._3_._peg_._1331.
- SAICAR ⇌ H+ + Fumarate + AICAR in the cytosol. 1-(5'-Phosphoribosyl)-5-amino-4-(N-succinocarboxamide)-imidazole AMP-lyase (EC 4.3.2.2), encoded by 2042032_._3_._peg_._1331 or 2042032_._3_._peg_._1331.
- H2O + NAD + IMP ⇌ NADH + H+ + XMP in the cytosol. IMP:NAD+ oxidoreductase (EC 1.1.1.205), encoded by 2042032_._3_._peg_._17.
- ATP + H+ + GMP ⇌ ADP + GDP in the cytosol. ATP:GMP phosphotransferase (EC 2.7.4.8), encoded by 2042032_._3_._peg_._1418 or 2042032_._3_._peg_._1418.
- H2O + H+ + Guanine → NH3 + XAN in the cytosol. Guanine aminohydrolase (EC 3.5.4.3), encoded by 2042032_._3_._peg_._1115.
- PRPP + XAN → PPi + H+ + XMP in the cytosol. XMP:pyrophosphate phosphoribosyltransferase (EC 2.4.2.22, 2.4.2.8), encoded by (2042032_._3_._peg_._418 or 2042032_._3_._peg_._804) or 2042032_._3_._peg_._56.
- PRPP + HYXN → PPi + H+ + IMP in the cytosol. IMP:diphosphate phospho-D-ribosyltransferase (EC 2.4.2.8), encoded by 2042032_._3_._peg_._418 or 2042032_._3_._peg_._804.
- PRPP + Adenine → PPi + AMP + H+ in the cytosol. AMP:diphosphate phospho-D-ribosyltransferase (EC 2.4.2.7, 2.4.2.8), encoded by 2042032_._3_._peg_._298.
- H2O + ADPribose → AMP + 2 H+ + ribose-5-phosphate in the cytosol. ADPribose ribophosphohydrolase (EC 3.6.1.-, 3.6.1.13, 3.6.1.21), encoded by 2042032_._3_._peg_._1802.
- ATP + Glycine + 5-Phosphoribosylamine → ADP + Phosphate + H+ + GAR in the cytosol. 5-Phospho-D-ribosylamine:glycine ligase (ADP-forming) (EC 6.3.4.13), encoded by 2042032_._3_._peg_._1699.
- ATP + Deoxyadenosine ⇌ ADP + H+ + dAMP in the cytosol. ATP:deoxyadenosine 5'-phosphotransferase (EC 2.7.1.76), encoded by (2042032_._3_._peg_._1929 or 2042032_._3_._peg_._1930) and (2042032_._3_._peg_._1929 or 2042032_._3_._peg_._1930).
- ATP + H+ + dAMP ⇌ ADP + dADP in the cytosol. ATP:dAMP phosphotransferase (EC 2.7.4.11, 2.7.4.3), encoded by 2042032_._3_._peg_._841.
- ADP + trdrd → H2O + dADP + trdox in the cytosol. 2'-Deoxyadenosine 5'-diphosphate:oxidized-thioredoxin 2'-oxidoreductase (EC 1.17.4.1), encoded by 2042032_._3_._peg_._1015 and 2042032_._3_._peg_._1016.
- ATP + GTP ⇌ AMP + 2 H+ + Guanosine 5'-triphosphate,3'-diphosphate in the cytosol. ATP:GTP 3'-diphosphotransferase (EC 2.7.6.5), encoded by 2042032_._3_._peg_._80 or (2042032_._3_._peg_._577 or 2042032_._3_._peg_._956).
- ATP → PPi + H+ + cAMP in the cytosol. ATP diphosphate-lyase (cyclizing; 3',5'-cyclic-AMP-forming) (EC 4.6.1.1), encoded by 2042032_._3_._peg_._578 or 2042032_._3_._peg_._578.
- H2O + 2',3'-Cyclic AMP → H+ + 3'-AMP in the cytosol. 2',3'-Cyclic AMP 3'-nucleotidohydrolase (EC 3.1.4.16), encoded by 2042032_._3_._peg_._784.
- H2O + 2',3'-Cyclic GMP → H+ + Gp in the cytosol. 2',3'-Cyclic GMP 3'-nucleotidohydrolase (EC 3.1.4.16), encoded by 2042032_._3_._peg_._784.
- ATP + Adenosine ⇌ ADP + AMP + H+ in the cytosol. ATP:adenosine 5'-phosphotransferase (EC 2.7.1.20, 2.7.1.74), encoded by 2042032_._3_._peg_._1563.
- GDP + trdrd → H2O + dGDP + trdox in the cytosol. 2'-Deoxyguanosine 5'-diphosphate:oxidized-thioredoxin 2'-oxidoreductase (EC 1.17.4.1), encoded by 2042032_._3_._peg_._1015 and 2042032_._3_._peg_._1016.
- H2O + 5-Hydroxyisourate → H+ + 5-Hydroxy-2-oxo-4-ureido-2,5-dihydro-1H-imidazole-5-carboxylate in the cytosol. 5-Hydroxyisourate amidohydrolase (EC 3.5.2.17), encoded by 2042032_._3_._peg_._1455.
- 5-Hydroxy-2-oxo-4-ureido-2,5-dihydro-1H-imidazole-5-carboxylate → CO2 + (R)-Allantoin in the cytosol. rxn04457, no gene assigned.
- H2O + H+ + Deoxyadenosine → NH3 + Deoxyinosine in the cytosol. Deoxyadenosine aminohydrolase (EC 3.5.4.4), encoded by 2042032_._3_._peg_._1115.
- H2O + H+ + Adenosine → NH3 + Inosine in the cytosol. Adenosine aminohydrolase (EC 3.5.4.4), encoded by 2042032_._3_._peg_._1115.
- ATP + trdrd → H2O + dATP + trdox in the cytosol. 2'-Deoxyadenosine 5'-triphosphate:oxydized-thioredoxin 2'-oxidoreductase (EC 1.17.4.2), encoded by 2042032_._3_._peg_._1222.